One subsystem of KBase model GCF_000055785.1, a genome-scale metabolic model of Chromohalobacter israelensis DSM 3043: 10 reactions.
The model file names no subsystems; reactions are grouped by the subsystem or pathway that their identifiers have in BiGG, VMH, KEGG or MetaCyc, so a group may be only a fragment of its pathway.

1. LPS heptose kinase I (LPS core synthesis)
   ATP + heptosyl-heptosyl-kdo2-lipidA => ADP + 4 H+ + phospho-heptosyl-heptosyl-kdo2-lipidA  (cytosol)

2. heptosyltransferase III (LPS core synthesis)
   ADP-L-glycero-D-manno-heptose + phospho-heptosyl-heptosyl-kdo2-lipidA => ADP + heptosyl-phospho-heptosyl-heptosyl-kdo2-lipidA  (cytosol)

3. LPS heptose kinase II (LPS core synthesis)
   ATP + heptosyl-phospho-heptosyl-heptosyl-kdo2-lipidA => ADP + H+ + phospho-heptosyl-phospho-heptosyl-heptosyl-kdo2-lipidA  (cytosol)

4. 3-deoxy-D-manno-octulosonic acid transferase III (LPS core biosynthesis)
   CMP-KDO + phospho-heptosyl-phospho-heptosyl-heptosyl-kdo2-lipidA => CMP + H+ + kdo-phospho-heptosyl-phospho-heptosyl-heptosyl-kdo2-lipidA  (cytosol)

5. rhamnosyltransferase I (LPS core biosynthesis)
   4 H+ + dTDP-rhamnose + kdo-phospho-heptosyl-phospho-heptosyl-heptosyl-kdo2-lipidA => dTDP + inner core oligosaccharide lipid A  (cytosol)

6. glucosyltransferase I (LPS core synthesis)
   UDP-glucose + inner core oligosaccharide lipid A => UDP + 4 H+ + glucosyl-inner core oligosaccharide lipid A  (cytosol)

7. galactosyltransferase I (LPS core synthesis)
   UDP-glucose + glucosyl-inner core oligosaccharide lipid A => UDP + galactosyl-glucosyl-inner core oligosaccharide lipid A  (cytosol)

8. glucosyltransferase II (LPS core synthesis)
   UDP-glucose + galactosyl-glucosyl-inner core oligosaccharide lipid A => UDP + glucosyl-galactosyl-glucosyl-inner core oligosaccharide lipid A  (cytosol)

9. glucosyltransferase III (LPS core synthesis)
   UDP-glucose + glucosyl-galactosyl-glucosyl-inner core oligosaccharide lipid A => UDP + glucosyl-glucosyl-galactosyl-glucosyl-inner core oligosaccharide lipid A  (cytosol)

10. heptosyltransferase IV (LPS core synthesis)
   ADP-L-glycero-D-manno-heptose + glucosyl-glucosyl-galactosyl-glucosyl-inner core oligosaccharide lipid A => ADP + core oligosaccharide lipid A  (cytosol)

Subsystem: Lipopolysaccharide Biosynthesis / Recycling